One subsystem of KBase model GCF_000027345.1, a genome-scale metabolic model of Mycoplasmoides pneumoniae M129: 4 reactions.
The model file names no subsystems; reactions are grouped by the subsystem or pathway that their identifiers have in BiGG, VMH, KEGG or MetaCyc, so a group may be only a fragment of its pathway.

1. 2-Amino-4-hydroxy-6-(erythro-1,2,3-trihydroxypropyl) dihydropteridine triphosphate phosphohydrolase (alkaline optimum), EC 3.1.3.1
   3 H2O + 7,8-Dihydroneopterin 3'-triphosphate => 3 Phosphate + 3 H+ + Dihydroneopterin  (cytosol)
   KEGG R04620

2. 2-amino-4-hydroxy-6-(D-erythro-1,2,3-trihydroxypropyl)-7,8-dihydropteridine glycolaldehyde-lyase, EC 4.1.2.25
   Dihydroneopterin => Glycolaldehyde + 6-hydroxymethyl dihydropterin  (cytosol)
   KEGG R03504

3. 2-amino-4-hydroxy-6-hydroxymethyl-7,8-dihydropteridine:4-aminobenzoate 2-amino-4-hydroxydihydropteridine-6-methenyltransferase, EC 2.5.1.15
   ABEE + 6-hydroxymethyl dihydropterin => H2O + Dihydropteroate  (cytosol)
   KEGG R03066

4. 7,8-dihydropteroate:L-glutamate ligase (ADP-forming), EC 6.3.2.12, 6.3.2.17
   ATP + L-Glutamate + Dihydropteroate => ADP + Phosphate + H+ + Dihydrofolate  (cytosol)
   KEGG R02237

Subsystem: Folate biosynthesis